One subsystem of AGORA2 Salmonella enterica subsp enterica serovar Agona str 46 E 09, a genome-scale metabolic model of Salmonella enterica subsp enterica serovar Agona str 46 E 09, version 2.01: 20 reactions and 29 genes.

1. N-Acetylneuraminate lyase, EC 4.1.3.3
   N-acetylneuraminate -> N-acetyl-D-mannosamine + Pyruvate  (cytosol)
   Genes: (SA46_RS09600 or WP_001029668.1) or (WP_001029668.1 or SA46_RS09600)
   Rhea 23299; KEGG R01811; MetaNetX MNXR95296

2. N-Acetyl-D-Mannosamine Kinase, EC 2.7.1.60
   N-acetyl-D-mannosamine + ATP -> N-acetyl-D-mannosamine 6-phosphate(2-) + ADP + H+  (cytosol)
   Genes: SA46_RS09585 or WP_000208983.1
   Rhea 25256; KEGG R02705; MetaNetX MNXR95805

3. N-acetylmannosamine 6-phosphate epimerase, EC 5.1.3.9
   N-acetyl-D-mannosamine 6-phosphate(2-) <-> N-acetyl-D-glucosamine 6-phosphate(2-)  (cytosol)
   Genes: SA46_RS09590 or WP_000054439.1
   MetaNetX MNXR81674

4. Phosphoacetylglucosamine Mutase, EC 5.4.2.3
   N-acetyl-D-glucosamine 6-phosphate(2-) <-> N-Acetyl-D-glucosamine 1-phosphate  (cytosol)
   Genes: WP_000816454.1 or SA46_RS11225
   MetaNetX MNXR95250

5. UDP-N-Acetylglucosamine Diphosphorylase, EC 2.7.7.23
   N-Acetyl-D-glucosamine 1-phosphate + H+ + UTP -> Diphosphate + UDP-N-acetyl-alpha-D-glucosamine(2-)  (cytosol)
   Genes: 1265623.3.2960_5_4.peg
   MetaNetX MNXR105033

6. UDP-N-acetylglucosamine 2-epimerase, EC 5.1.3.14
   UDP-N-acetyl-alpha-D-glucosamine(2-) <-> UDP-N-acetyl-D-mannosamine  (cytosol)
   Genes: SA46_RS22075
   MetaNetX MNXR55976

7. UDP-N-acetyl-D-mannosamine oxidoreductase, EC 1.1.1.336
   H2O + 2 NAD+ + UDP-N-acetyl-D-mannosamine -> 3 H+ + 2 NADH + UDP-N-acetyl-D-mannosaminouronate  (cytosol)
   Genes: SA46_RS22080 or WP_000011233.1
   MetaNetX MNXR55975

8. UDP-N-acetyl-D-glucosamine 2-epimerase (Hydrolysis), EC 3.2.1.183, 5.1.3.14, 5.1.3.7
   H2O + UDP-N-acetyl-alpha-D-glucosamine(2-) <-> N-acetyl-D-mannosamine + H+ + UDP  (cytosol)
   Genes: SA46_RS22075
   KEGG R00414; MetaNetX MNXR105025

9. N-Acetyl-D-mannosamine 6-phosphate hydrolase
   N-acetyl-D-mannosamine + phosphate <-> N-acetyl-D-mannosamine 6-phosphate(2-) + H2O  (cytosol)
   Genes: WP_000830109.1

10. UDP-N-Acetylglucosamine 4-Epimerase, EC 5.1.3.7
   UDP-N-acetyl-alpha-D-glucosamine(2-) <-> UDP-N-acetyl-D-galactosamine(2-)  (cytosol)
   Genes: SA46_RS23630 or (WP_001265467.1 or SA46_RS16340 or SA46_RS23630)
   MetaNetX MNXR55978

11. UDP-N-acetylglucosamine acyltransferase, EC 2.3.1.129
   (R)-3-Hydroxytetradecanoyl-[acyl-carrier protein] + UDP-N-acetyl-alpha-D-glucosamine(2-) <-> acyl carrier protein + UDP-3-O-(3-hydroxytetradecanoyl)-N-acetylglucosamine  (cytosol)
   Genes: SA46_RS26540 or WP_000565950.1
   MetaNetX MNXR38095

12. UDP-N-acetylglucosamine 1-carboxyvinyltransferase (EC 2.5.1.7)
   Phosphoenolpyruvate + UDP-N-acetyl-alpha-D-glucosamine(2-) <-> phosphate + UDP-N-acetyl-3-O-(1-carboxyvinyl)-D-glucosamine  (cytosol)
   Genes: WP_000357288.1 or SA46_RS09440
   MetaNetX MNXR55980

13. N-Acetylglucosamine-6-Phosphate Deacetylase, EC 3.5.1.25
   N-acetyl-D-glucosamine 6-phosphate(2-) + H2O -> Acetate + D-Glucosamine 6-phosphate  (cytosol)
   Genes: SA46_RS22970 or WP_000271186.1
   Rhea 22939; KEGG R02059; MetaNetX MNXR95528

14. Glucosamine-6-Phosphate Deaminase, EC 3.5.99.6
   D-Glucosamine 6-phosphate + H2O -> D-Fructose 6-phosphate + Ammonium  (cytosol)
   Genes: SA46_RS22965 or WP_001237059.1
   Rhea 12175; KEGG R00765; MetaNetX MNXR99905

15. Glutamine-Fructose-6-Phosphate Transaminase, EC 2.6.1.16
   D-Fructose 6-phosphate + L-glutamine -> D-Glucosamine 6-phosphate + L-glutamate  (cytosol)
   Genes: 1265623.3.2961.peg
   MetaNetX MNXR100107

16. Hexosaminidase, EC 3.2.1.52
   N,N-diacetylchitobiose + H2O <-> 2 N-acetyl-D-glucosamine  (cytosol)
   Genes: WP_000529340.1
   MetaNetX MNXR5635

17. N-Acetylglucosamine Kinase, EC 2.7.1.59
   N-acetyl-D-glucosamine + ATP -> N-acetyl-D-glucosamine 6-phosphate(2-) + ADP + H+  (cytosol)
   Rhea 17420; KEGG R01201; MetaNetX MNXR95249

18. CDPglucose 4,6-hydro-lyase, EC 4.2.1.45
   CDPglucose -> CDP-4-dehydro-6-deoxy-D-glucose + H2O  (cytosol)
   Genes: SA46_RS16330 or (WP_024141464.1 or SA46_RS25345)
   MetaNetX MNXR15051

19. UDPglucosamine 4-epimerase
   UDP-glucosamine <-> UDP-galactosamine  (cytosol)
   Genes: WP_001265467.1 or SA46_RS16340 or SA46_RS23630

20. Hexokinase (D-Glucosamine:ATP), EC 2.7.1.1, 2.7.1.8
   ATP + D-Glucosamine -> ADP + D-Glucosamine 6-phosphate + H+  (cytosol)
   Rhea 10951; KEGG R01961; MetaNetX MNXR100613

Subsystem: Aminosugar metabolism